A KEGG organism pathway
Organism: Paenibacillus sp. FSL P4-0081 (Prokaryotes > Bacteria > Bacilli > Paenibacillus)
Projected from a reference pathway through KEGG orthologs, so not all of it need apply to this organism.

Reactions:
  Urea-1-carboxylate => CO2. Urea-1-carboxylate + H2O <=> 2 CO2 + 2 Ammonia (R00005, EC 3.5.1.54). Catalysed by allophanate hydrolase: P40081_35865.
  Cyanuric acid => 1-Carboxybiuret. Cyanuric acid + H2O <=> 1-Carboxybiuret (R12332, EC 3.5.2.15). Catalysed by cyanuric acid amidohydrolase: P40081_35880.
  Biuret => Urea-1-carboxylate. Biuret + H2O <=> Urea-1-carboxylate + Ammonia (R05563, EC 3.5.1.84). Catalysed by biuret amidohydrolase: P40081_35900.

Name of this pathway: Atrazine degradation - Paenibacillus sp. FSL P4-0081
KEGG pathway paen00791
Class: Metabolism > Xenobiotics biodegradation and metabolism
